One subsystem of AGORA2 Escherichia coli B088, a genome-scale metabolic model of Escherichia coli B088, version 2.01: 27 reactions and 35 genes.

reaction | equation | compartment | EC | gene rule | PMID
1,4-beta-D-Glucan glucohydrolase | cellobiose + Water → 2 D-glucose | cytosol | 3.2.1.21 | WP_000871517.1 | -
beta-glucosidase (methyl-alpha-D-glucoside) | Water + alpha-Methyl-D-glucoside ⇌ D-glucose + methanol | cytosol | 3.2.1.21 | WP_000871517.1 | -
beta-glucosidase | Water + beta-Methylglucoside ⇌ D-glucose + methanol | cytosol | 3.2.1.21 | WP_000871517.1 | -
Maltose phosphorylase | Maltose + hydrogenphosphate ⇌ beta D-Glucose 1-phosphate + D-glucose | cytosol | 2.4.1.8 | ECCG_RS15685 and ECCG_RS15685 | -
alpha,alpha-Trehalose:orthophosphate beta-D-glucosyltransferase | hydrogenphosphate + Trehalose ⇌ beta D-Glucose 1-phosphate + D-glucose | cytosol | 2.4.1.64 | ECCG_RS15685 and ECCG_RS15685 | -
Sucrose:sucrose 1F-beta-D-fructosyltransferase | 2 Sucrose ⇌ 1F-beta-D-Fructosylsucrose + D-glucose | cytosol | - | ECCG_RS17875 or WP_001297200.1 | -
beta-glucoside kinase, cellobiose kinase | ATP + cellobiose → 6-Phospho-beta-D-glucosyl-(1,4)-D-glucose + ADP + proton | cytosol | - | ECCG_RS17050 or WP_001116551.1 | -
glycogen synthase (ADPGlc) | ADP alpha-D-glucoside(2-) → ADP + Glycogen + proton | cytosol | 2.4.1.21 | ECCG_RS05570 | -
glycogen phosphorylase | Glycogen + hydrogenphosphate → D-Glucose 1-phosphate | cytosol | - | ECCG_RS05635 or (WP_000081903.1 or WP_000993455.1 or ECCG_RS05575) | -
3 phospho D glyceroyl phosphate alpha D glucose 1 phosphate 6 phosphotransferase | 3-Phospho-D-glyceroyl phosphate + D-Glucose 1-phosphate → 3-Phospho-D-glycerate + Alpha-D-Glucose 1,6-bisphosphate | cytosol | - | ECCG_RS03160 | -
D Glucose 1 phosphate D glucose 1 phosphate 6 phosphotransferase irreversible | 2 D-Glucose 1-phosphate + proton → Alpha-D-Glucose 1,6-bisphosphate + D-glucose | cytosol | - | WP_001296796.1 | -
Maltodextrin phosphorylase (maltopentaose) | maltopentaose + hydrogenphosphate ⇌ D-Glucose 1-phosphate + Maltotetraose | cytosol | 2.4.1.1 | ECCG_RS05635 | -
Maltodextrin phosphorylase (maltohexaose) | Maltohexaose + hydrogenphosphate ⇌ D-Glucose 1-phosphate + maltopentaose | cytosol | 2.4.1.1 | ECCG_RS05635 | -
Maltodextrin phosphorylase (maltoheptaose) | maltoheptaose + hydrogenphosphate ⇌ D-Glucose 1-phosphate + Maltohexaose | cytosol | 2.4.1.1 | ECCG_RS05635 | -
Amylomaltase (maltohexaose) | Maltose + Maltohexaose → D-glucose + maltoheptaose | cytosol | 2.4.1.25 | ECCG_RS05640 | -
Amylomaltase (maltopentaose) | Maltose + maltopentaose → D-glucose + Maltohexaose | cytosol | 2.4.1.25 | ECCG_RS05640 | -
Amylomaltase (maltotetraose) | Maltose + Maltotetraose → D-glucose + maltopentaose | cytosol | 2.4.1.25 | ECCG_RS05640 | -
maltose-6-phosphate hydrolase | Water + Maltose 6-phosphate → D-Glucose 6-phosphate + D-glucose | cytosol | 3.2.1.122 | - | -
alpha,alpha-trehalose-phosphate synthase (UDP-forming) | D-Glucose 6-phosphate + UDPglucose → proton + alpha,alpha-Trehalose 6-phosphate + UDP | cytosol | 2.4.1.15 | ECCG_RS12800 | -
trehalose-6-phosphate hydrolase | Water + alpha,alpha-Trehalose 6-phosphate → D-Glucose 6-phosphate + D-glucose | cytosol | 3.2.1.93 | ECCG_RS01625 | -
trehalose-phosphatase | Water + alpha,alpha-Trehalose 6-phosphate → hydrogenphosphate + Trehalose | cytosol | 3.1.3.12 | ECCG_RS12795 or WP_001295645.1 | -
maltose trehalose isomerase | Trehalose ⇌ Maltose | cytosol | 5.4.99.16 | ECCG_RS08045 or WP_000073248.1 | -
Amylomaltase (maltotriose) | Maltose + maltotriose → D-glucose + Maltotetraose | cytosol | 2.4.1.25 | ECCG_RS05640 | -
Alpha-Glucosidase | Water + Maltose → 2 D-glucose | cytosol | 3.2.1.20 | WP_000695465.1 or ECCG_RS21515 or (ECCG_RS19030 or WP_000281533.1 or WP_000648996.1 or ECCG_RS13000) | -
maltose O-acetyltransferase | Acetyl-CoA + Maltose ⇌ Acetyl-maltose + Coenzyme A | cytosol | 2.3.1.79 | WP_000102564.1 or ECCG_RS21220 | -
Alpha, Alpha-Trehalase | Water + Trehalose → 2 D-glucose | cytosol | 3.2.1.28 | (WP_000934218.1 or ECCG_RS16490 or WP_000841709.1) or ECCG_RS05140 or (ECCG_RS14225 or WP_000945924.1) | -
UDPglucose Pyrophosphohydrolase | Water + UDPglucose → D-Glucose 1-phosphate + 2 proton + UMP | cytosol | 3.6.1.45, 3.6.1.8, 3.6.1.9 | ECCG_RS21120 | -

Subsystem: Starch and sucrose metabolism